Glycine and Serine Metabolism in Bacteroides uniformis ATCC 8492
Subsystem of Bacteroides uniformis ATCC 8492 (cgj-tang/MAMBO_MCMC_run), a genome-scale metabolic model of Bacteroides uniformis ATCC 8492. It holds 5 reactions and 7 genes.
The model file names no subsystems; reactions are grouped by the subsystem or pathway that their identifiers have in BiGG, VMH, KEGG or MetaCyc, so a group may be only a fragment of its pathway.

- 3-phosphonatooxypyruvate(3-) + L-glutamate(1-) → 2-Oxoglutarate + O-Phospho-L-serine in the cytosol. phosphoserine transaminase (EC 2.6.1.52), encoded by 411479.10.peg.2278 [g601] or 411479.10.peg.2911 [g602].
- H2O + O-Phospho-L-serine → phosphate + L-serine in the cytosol. phosphoserine phosphatase (L-serine) (EC 3.1.3.3), encoded by 411479.10.peg.904 [g603].
- L-serine + 5,6,7,8-Tetrahydrofolate ⇌ Glycine + H2O + 5,10-Methylenetetrahydrofolate in the cytosol. glycine hydroxymethyltransferase, reversible (EC 2.1.2.1), encoded by 411479.10.peg.2708 [g340].
- Acetyl-CoA + Glycine ⇌ L-2-amino-3-oxobutanoic acid + CoA in the cytosol. glycine C-acetyltransferase (EC 2.3.1.29), encoded by 411479.10.peg.2128 [g99] or 411479.10.peg.3808 [g361].
- NAD+ + L-threonine → L-2-amino-3-oxobutanoic acid + H+ + NADH in the cytosol. L-threonine dehydrogenase (EC 1.1.1.103), encoded by 411479.10.peg.3806 [g668].